Organism: Saccharomyces cerevisiae S288C
Source: YMDB

Reactions of these enzymes among the pathway's metabolites:
1. PA(15:0/15:1(9Z)) + Hydrogen Ion + Cytidine triphosphate => Pyrophosphate + CDP-DG(15:0/15:1(9Z)); enzyme: Phosphatidate cytidylyltransferase (CDS1), Phosphatidate cytidylyltransferase, mitochondrial (TAM41)
2. CDP-DG(15:0/15:1(9Z)) + Glycerol 3-phosphate => PGP(15:0/15:1(9Z)) + Hydrogen Ion + Cytidine monophosphate; enzyme: CDP-diacylglycerol--glycerol-3-phosphate 3-phosphatidyltransferase (PGS1)
3. PGP(15:0/15:1(9Z)) + Water => Phosphate + PG(15:0/15:1(9Z)); enzyme: Phosphatidylglycerophosphatase GEP4, mitochondrial (GEP4)
4. PG(15:0/15:1(9Z)) + CDP-DG(18:1(9Z)/20:0) => Cytidine monophosphate + Hydrogen Ion + CL(15:0/15:1(9Z)/18:1(9Z)/20:0); enzyme: Cardiolipin synthase (CRD1)
5. CL(15:0/15:1(9Z)/18:1(9Z)/20:0) => 1-MLCL(0:0/16:0/16:0/16:0); enzyme: Cld1p (N1P9W4)
6. 2-MLCL(16:0/16:0/16:0/0:0) => CL(15:0/15:1(9Z)/18:1(9Z)/20:0); enzyme: Taz1p (N1NWI7)

Proteins:
Probable 1-acyl-sn-glycerol-3-phosphate acyltransferase (SLC1, YDL052C, P33333); Glycerol-3-phosphate O-acyltransferase 1 (GPT1, YBL011W, P32784); Glycerol-3-phosphate O-acyltransferase 2 (GPT2, YKR067W, P36148); Lysophospholipid acyltransferase (ALE1, YOR175C, Q08548); CDP-diacylglycerol--glycerol-3-phosphate 3-phosphatidyltransferase (PGS1, YCL004W, P25578); Phosphatidate cytidylyltransferase (CDS1, YBR029C, P38221); Cardiolipin synthase (CRD1, YDL142C, Q07560); Lipase 5 (TGL5, YOR081C, Q12043); Lipase 4 (TGL4, YKR089C, P36165); Phosphatidylglycerophosphatase GEP4, mitochondrial (GEP4, YHR100C, P38812); Taz1p (N1NWI7); Cld1p (N1P9W4); Mitochondrial distribution and morphology protein 35 (MDM35, YKL053C-A, O60200); Mitochondrial distribution and morphology protein 10 (MDM10, YAL010C, P18409); Maintenance of mitochondrial morphology protein 1 (MMM1, YLL006W, P41800); Mitochondrial distribution and morphology protein 34 (MDM34, YGL219C, P53083); Phosphatidate cytidylyltransferase, mitochondrial (TAM41, YGR046W, P53230); Protein UPS1, mitochondrial (UPS1, YLR193C, Q05776); Lysophosphatidic acid:oleoyl-CoA acyltransferase 1 (LOA1, YPR139C, Q06508); Mitochondrial distribution and morphology protein 12 (MDM12, YOL009C, Q92328)

Metabolites:
Coenzyme A; Glycerol 3-phosphate; Pyrophosphate; LPA(16:0/0:0); Cytidine triphosphate; Palmityl-CoA; Dihydroxyacetone phosphate; Cytidine monophosphate; NADPH; NADP; hexadec-2-enoyl-CoA; palmitoyl-CoA; hydron; water; phosphate; PA(16:0/16:1(9Z)); CL(15:0/15:1(9Z)/18:1(9Z)/20:0); 1-MLCL(0:0/16:0/16:0/16:0); 2-MLCL(16:0/16:0/16:0/0:0); CDP-DG(15:0/15:1(9Z)); CDP-DG(18:1(9Z)/20:0); PA(15:0/15:1(9Z)); PGP(15:0/15:1(9Z)); PG(15:0/15:1(9Z)); Glycerone phosphate

Pathway: Cardiolipin Biosynthesis CL(15:0/15:1(9Z)/18:1(9Z)/20:0) (PW011712)